Cardiolipin Biosynthesis CL(10:0/18:1(9Z)/20:0/24:1(9Z)) (SMP0004988, PW005786)

Organism: Saccharomyces cerevisiae
Category: Metabolite Pathway / Metabolic

Description
The biosynthesis of cardiolipin (CL) begins in the endoplasmic reticulum. Glycerone phosphate interacts with an NADPH resulting in the release of NADP and glycerol 3-phosphate. Glycerol 3-phosphate reacts with glycerol-3-phosphate O-acyltransferase resulting in the release of 1-acyl-sn-glycerol 3-phosphate (lysophosphatidic acid or LysoPA). The resulting compound reacts with an acyl-CoA via lysophosphatidate acyltransferase, resulting in the release of a phosphatidic acid (PA or 1,2-diacyl-sn-glycerol 3-phosphate). Phosphatidic acid is transported to the mitochondrial outer membrane. Once in, it gets transported into the mitochondrial inner membrane. The phosphatidic acid reacts with cytidine triphosphate through a phosphatidate cytidyltransferase resulting in the release of a CDP-diacylglycerol (CDP-DG). The resulting compound reacts with a glycerol 3-phosphate through a CDP-diacylglycerol-glycerol-3-phosphate 3-phosphatidyltransferase resulting in the release of cytidine monophosphate and phosphatidylglycerophosphate (PGP). PGP reacts with phosphatidylglycerophosphatase GEP4 resulting in the release of phosphatidylglycerol (PG). PG reacts with a CDP-DG through a cardiolipin synthase resulting in the release of CL and cytidine monophosphate. Cardiolipin remodelling begins with the removal of an acyl chain to form 1-monolysocardiolipin (1-MLCL) via the lipase Cld1p. This is followed by the enzyme Taz1p transferring an acyl chain from a phospholipid (e.g. phosphatidylcholine) to reform cardiolipin.

Reactions and transport
1. Hydrogen Ion + Glycerone phosphate + NADPH => NADP + Glycerol 3-phosphate
2. (2E)-Hexadecenoyl-CoA + Glycerol 3-phosphate => Coenzyme A + 1-palmitoylglycerol 3-phosphate; enzyme: Glycerol-3-phosphate O-acyltransferase (GPT2, SCT1)
3. Palmityl-CoA + 1-palmitoylglycerol 3-phosphate => Coenzyme A + PA(10:0/18:1(9Z)); enzyme: oleoyl-CoA: lysophosphatidate acyltransferase (LOA1, ALE1, TGL4, SLC1, TGL5)
4. Transport: PA(10:0/18:1(9Z)) [Mitochondrial Outer Membrane] => PA(10:0/18:1(9Z)) [Inner Membrane]; transporter: Ups1/Mdm35p heterodimer (UPS1, MDM35)
5. Transport: PA(10:0/18:1(9Z)) [Endoplasmic Reticulum] => PA(10:0/18:1(9Z)) [Mitochondrial Outer Membrane]; transporter: ERMES COMPLEX (MMM1, MDM12, MDM10, MDM34)
6. Cytidine triphosphate + Hydrogen Ion + PA(10:0/18:1(9Z)) => CDP-DG(10:0/18:1(9Z)) + Pyrophosphate; enzyme: Phosphatidate cytidylyltransferase (CDS1, TAM41); EC 2.7.7.41
7. CDP-DG(10:0/18:1(9Z)) + Glycerol 3-phosphate => Cytidine monophosphate + PGP(16:0/16:0) + Hydrogen Ion; enzyme: CDP-diacylglycerol--glycerol-3-phosphate 3-phosphatidyltransferase (PGS1); EC 2.7.8.5
8. Water + PGP(16:0/16:0) => PG(16:0/16:0) + Phosphate; enzyme: Phosphatidylglycerophosphatase GEP4, mitochondrial (GEP4); EC 3.1.3.27
9. CDP-DG(20:0/24:1(9Z)) + PG(16:0/16:0) => Cytidine monophosphate + Hydrogen Ion + CL(10:0/18:1(9Z)/20:0/24:1(9Z)); enzyme: Cardiolipin synthase (CMP-forming) (CRD1); EC 2.7.8.41
10. CL(10:0/18:1(9Z)/20:0/24:1(9Z)) => CL(10:0/18:1(9Z)/20:0/24:1(9Z)) (the change is not specified)
11. CL(10:0/18:1(9Z)/20:0/24:1(9Z)) => 1-MLCL(0:0/16:0/16:0/16:0); enzyme: lipase Cldp1 (CENPK1137D_3078)
12. 1-MLCL(0:0/16:0/16:0/16:0) => 2-MLCL(16:0/16:0/16:0/0:0)
13. 2-MLCL(16:0/16:0/16:0/0:0) => 2-MLCL(16:0/16:0/16:0/0:0) (the change is not specified)
14. 2-MLCL(16:0/16:0/16:0/0:0) => CL(10:0/18:1(9Z)/20:0/24:1(9Z)); enzyme: transacylase Taz1p (CENPK1137D_1833)

Proteins
Glycerol-3-phosphate O-acyltransferase 2 (GPT2, P36148); Glycerol-3-phosphate O-acyltransferase 1 (SCT1, P32784); acyl-CoA:lyso-phospholipid acyltransferase (ALE1, Q08548); Probable 1-acyl-sn-glycerol-3-phosphate acyltransferase (SLC1, P33333); Lipase 4 (TGL4, P36165); Lysophosphatidic acid:oleoyl-CoA acyltransferase 1 (LOA1, Q06508); Lipase 5 (TGL5, Q12043); CDP-diacylglycerol--glycerol-3-phosphate 3-phosphatidyltransferase (PGS1, P25578); Phosphatidate cytidylyltransferase, mitochondrial (TAM41, P53230); Phosphatidylglycerophosphatase GEP4, mitochondrial (GEP4, P38812); Protein UPS1, mitochondrial (UPS1, Q05776); Mitochondrial distribution and morphology protein 34 (MDM34, P53083); Phosphatidate cytidylyltransferase (CDS1, P38221); Mitochondrial distribution and morphology protein 35 (MDM35, O60200); Maintenance of mitochondrial morphology protein 1 (MMM1, P41800); Mitochondrial distribution and morphology protein 10 (MDM10, P18409); Mitochondrial distribution and morphology protein 12 (MDM12, Q92328); Cardiolipin synthase (CMP-forming) (CRD1, Q07560); lipase Cldp1 (CENPK1137D_3078, N1P9W4); transacylase Taz1p (CENPK1137D_1833, N1NWI7)

Metabolites
(2E)-Hexadecenoyl-CoA; 1-MLCL(0:0/16:0/16:0/16:0); 1-palmitoylglycerol 3-phosphate; 2-MLCL(16:0/16:0/16:0/0:0); CDP-DG(10:0/18:1(9Z)); CDP-DG(20:0/24:1(9Z)); CL(10:0/18:1(9Z)/20:0/24:1(9Z)); Coenzyme A; Cytidine monophosphate; Cytidine triphosphate; Glycerol 3-phosphate; Glycerone phosphate; Hydrogen Ion; NADP; NADPH; PA(10:0/18:1(9Z)); PG(16:0/16:0); PGP(16:0/16:0); Palmityl-CoA; Phosphate; Pyrophosphate; Water

References
PMID 8196651, PMID 7961476, PMID 15210723, PMID 7476212, PMID 8789261, PMID 9169874, PMID 11544256, PMID 8196765, PMID 24374639, PMID 7608137, PMID 1332308, PMID 8972579, PMID 8203164